Inositol phosphate metabolism in Mycolicibacterium wolinskyi
Subsystem of 59750.5 (emmamglass/ProbioticsAndWomensHealth), a genome-scale metabolic model of Mycolicibacterium wolinskyi. It holds 9 reactions and 16 genes.
The model file names no subsystems; reactions are grouped by the subsystem or pathway that their identifiers have in BiGG, VMH, KEGG or MetaCyc, so a group may be only a fragment of its pathway.
Gene identifiers with a prefix, such as mdx:BTO20_11775, appear to be sequence matches in KEGG and can belong to other species.

reaction | equation | compartment | EC | gene rule | PMID
3D-(3,5/4)-Trihydroxycyclohexane-1,2-Dione Acylhydrolase (Decyclizing) | 5-Deoxy glucuronic acid + H+ -> DKDI + H2O | cytosol | 3.7.1.-, 3.7.1.22 | mdx:BTO20_11775 | -
5-Deoxy-Glucuranate Isomerase | 5-Deoxy glucuronic acid <-> DKH | cytosol | 5.3.1.- | mrh:MycrhN_4161 | -
1D-myo-Inositol 1-phosphate phosphohydrolase | Inositol 1-phosphate + H2O -> L-Inositol + Phosphate | cytosol | 3.1.3.25 | msm:MSMEG_3116 or mgo:AFA91_25685 or mgo:AFA91_23825 | -
1D-myo-Inositol 4-phosphate phosphohydrolase | Inositol 4-phosphate + H2O -> Phosphate + L-Inositol | cytosol | 3.1.3.25 | msm:MSMEG_3116 or mgo:AFA91_25685 or mgo:AFA91_23825 | -
D-Chiro-Inositol:Nad+ Oxidoreductase | (+)-chiro-inositol + NAD <-> (2R,3R,4S,5S,6R)-2,3,4,5,6-pentahydroxycyclohexanone + NADH + H+ | cytosol | 1.1.1.18, 1.1.1.369 | mdx:BTO20_11850 or mdx:BTO20_11830 or labp:FJ695_08265 or mdx:BTO20_33410 or mgo:AFA91_17215 or kva:Kvar_3231 | -
ATP:5-dehydro-2-deoxy-D-gluconate 6-phosphotransferase | 5-Dehydro-2-deoxy-D-gluconate + ATP <-> DKHP + ADP + H+ | cytosol | 2.7.1.92 | msm:MSMEG_4661 | -
Scyllo-Inositol:Nad+ Oxidoreductase | scyllo-Inositol + NAD <-> NADH + H+ + 2-Inosose | cytosol | 1.1.1.-, 1.1.1.370 | psac:PSM36_1243 | -
2,4,6/3,5-Pentahydroxycyclohexanone hydro-lyase | 2-Inosose -> DKDI + H2O | cytosol | 4.2.1.44 | mdx:BTO20_11845 or mye:AB431_20420 | -
Myo-Inositol-Hexaphosphate 3-Phosphohydrolase | Phytate + H2O <-> Inositol 1,2,4,5,6-pentakisphosphate + Phosphate | cytosol | 3.1.3.62, 3.1.3.8 | mno:Mnod_1936 | -